PHAs Metabolism in an organism or community that the file does not name
Subsystem of SRR9275402.asm1 (Gibbons-Lab/2021_microbiome_course_data), a genome-scale metabolic model of an organism or community that the file does not name. It holds 94 reactions and 3 genes.
The model file names no subsystems; reactions are grouped by the subsystem or pathway that their identifiers have in BiGG, VMH, KEGG or MetaCyc, so a group may be only a fragment of its pathway.

1. 3 Hydroxyacyl ACPCoA Transacylase (3HAACOAT80)
   (R)-3-Hydroxyoctanoyl-[acyl-carrier protein] + CoA ⇌ Acyl carrier protein + (R)-Hydroxyoctanoyl-CoA  (cytosol)
   MetaNetX MNXR94875

2. 3 hydroxyacyl Coa dehydratase   3R  3 hydroxyoctanoyl CoA (RECOAH3)
   (R)-Hydroxyoctanoyl-CoA ⇌ H2O + Trans-Oct-2-enoyl-CoA  (cytosol)
   Genes: k141_336_68

3. R hydroxy acyl CoA thioesterase  C80 (RHACOAE80)
   (R)-Hydroxyoctanoyl-CoA + H2O → 3 hydroxyoctanoic acid + CoA + H+  (cytosol)

4. R 3 Hydroxyacid Acyl CoA Synthetase  C80 (ACSPHAC80)
   3 hydroxyoctanoic acid + ATP + CoA → (R)-Hydroxyoctanoyl-CoA + AMP + Diphosphate  (cytosol)
   Genes: k141_390_104

5. 3R  3 Hydroxyacyl CoANADP oxidoreductase (RHACOAR80), EC 1.1.1.36
   3-Oxooctanoyl-CoA + H+ + NADPH ⇌ (R)-Hydroxyoctanoyl-CoA + NADP+  (cytosol)
   Genes: k141_23_125
   MetaNetX MNXR104024

6. R 3 Hydroxyacid Acyl CoA Synthetase  C40 (ACSPHAC40)
   ATP + (R)-3-Hydroxybutanoate + CoA → (R)-3-Hydroxybutyryl-CoA + AMP + Diphosphate  (cytosol)
   Genes: k141_390_104

7. 3R  3 Hydroxyacyl CoANADP oxidoreductase (RHACOAR100), EC 1.1.1.36
   3-Oxodecanoyl-CoA + H+ + NADPH ⇌ (R)-Hydroxydecanoyl-CoA + NADP+  (cytosol)
   Genes: k141_23_125
   MetaNetX MNXR104020

8. 3 hydroxyacyl Coa dehydratase   3R  3 hydroxydecanoyl CoA (RECOAH4)
   (R)-Hydroxydecanoyl-CoA ⇌ Trans-Dec-2-enoyl-CoA + H2O  (cytosol)
   Genes: k141_336_68

9. R hydroxy acyl CoA thioesterase  C100 (RHACOAE100)
   (R)-Hydroxydecanoyl-CoA + H2O → 3 hydroxydecanoic acid + CoA + H+  (cytosol)

10. R 3 Hydroxyacid Acyl CoA Synthetase  C100 (ACSPHAC100)
   3 hydroxydecanoic acid + ATP + CoA → (R)-Hydroxydecanoyl-CoA + AMP + Diphosphate  (cytosol)
   Genes: k141_390_104

11. R  Hydroxyacyl CoANADP oxidoreductase (RHACOAR120)
   3-Oxododecanoyl-CoA + H+ + NADPH ⇌ (R)-3-Hydroxydodecanoyl-CoA + NADP+  (cytosol)
   Genes: k141_23_125
   Rhea 45848, 45849; MetaNetX MNXR104021

12. 3 hydroxyacyl Coa dehydratase   3R  3 hydroxydodecanoyl CoA (RECOAH5)
   (R)-3-Hydroxydodecanoyl-CoA ⇌ Trans-Dodec-2-enoyl-CoA + H2O  (cytosol)
   Genes: k141_336_68

13. R hydroxy acyl CoA thioesterase  C120 (RHACOAE120)
   (R)-3-Hydroxydodecanoyl-CoA + H2O → 3 Hydroxydodecanoic acid + CoA + H+  (cytosol)

14. R 3 Hydroxyacid Acyl CoA Synthetase  C120 (ACSPHAC120)
   3 Hydroxydodecanoic acid + ATP + CoA → (R)-3-Hydroxydodecanoyl-CoA + AMP + Diphosphate  (cytosol)
   Genes: k141_390_104

15. R  Hydroxyacyl CoANADP oxidoreductase (RHACOAR121d5)
   3 oxo 5Z dodedecenyl CoA + H+ + NADPH ⇌ (R)-Hydroxydodecanoyl-5-en-CoA + NADP+  (cytosol)
   Genes: k141_23_125

16. 3 hydroxyacyl Coa dehydratase   3R  3 hydroxy  5Z  dodedecenyl CoA (RECOAH22)
   (R)-Hydroxydodecanoyl-5-en-CoA ⇌ Trans cis dodedeca 2 5 dienoyl CoA + H2O  (cytosol)
   Genes: k141_336_68

17. R hydroxy acyl CoA thioesterase  C121 (RHACOAE121)
   (R)-Hydroxydodecanoyl-5-en-CoA + H2O → 3 Hydroxydodecanoic 5 en acid + CoA + H+  (cytosol)

18. R 3 Hydroxyacid Acyl CoA Synthetase  C121 (ACSPHAC121)
   3 Hydroxydodecanoic 5 en acid + ATP + CoA → (R)-Hydroxydodecanoyl-5-en-CoA + AMP + Diphosphate  (cytosol)
   Genes: k141_390_104

19. R  Hydroxyacyl CoANADP oxidoreductase (RHACOAR121d6)
   3 oxo 6Z dodedecenyl CoA + H+ + NADPH ⇌ 3 hydroxy 6Z dodedecenyl CoA + NADP+  (cytosol)
   Genes: k141_23_125

20. 3 hydroxyacyl Coa dehydratase   R  3 hydroxy  6Z  dodedecenyl CoA (RECOAH25)
   3 hydroxy 6Z dodedecenyl CoA ⇌ Trans cis dodedec 2 6 dienoyl CoA + H2O  (cytosol)
   Genes: k141_336_68

21. R hydroxy acyl CoA thioesterase  C121d6 (RHACOAE121d6)
   3 hydroxy 6Z dodedecenyl CoA + H2O → 3 Hydroxydodecanoic 6 en acid + CoA + H+  (cytosol)

22. R 3 Hydroxyacid Acyl CoA Synthetase  C121d6 (ACSPHAC121d6)
   3 Hydroxydodecanoic 6 en acid + ATP + CoA → 3 hydroxy 6Z dodedecenyl CoA + AMP + Diphosphate  (cytosol)
   Genes: k141_390_104

23. 3R  3 Hydroxyacyl CoANADP oxidoreductase (RHACOAR140), EC 1.1.1.36
   3-Oxotetradecanoyl-CoA + H+ + NADPH ⇌ (R)-3-hydroxytetradecanoyl-coa + NADP+  (cytosol)
   Genes: k141_23_125
   MetaNetX MNXR104022

24. 3 hydroxyacyl Coa dehydratase   3R  3 hydroxytetradecanoyl CoA (RECOAH6)
   (R)-3-hydroxytetradecanoyl-coa ⇌ H2O + Trans-Tetradec-2-enoyl-CoA  (cytosol)
   Genes: k141_336_68

25. R hydroxy acyl CoA thioesterase  C140 (RHACOAE140)
   (R)-3-hydroxytetradecanoyl-coa + H2O → 3 Hydroxytetradecanoic acid + CoA + H+  (cytosol)

26. R 3 Hydroxyacid Acyl CoA Synthetase  C140 (ACSPHAC140)
   3 Hydroxytetradecanoic acid + ATP + CoA → (R)-3-hydroxytetradecanoyl-coa + AMP + Diphosphate  (cytosol)
   Genes: k141_390_104

27. R  Hydroxyacyl CoANADP oxidoreductase (RHACOAR141d5)
   3 oxo 5Z tetradecenyl CoA + H+ + NADPH ⇌ 3 hydroxy 5Z tetradecenyl CoA + NADP+  (cytosol)
   Genes: k141_23_125

28. 3 hydroxyacyl Coa dehydratase   3R  3 hydroxy  5Z  tetradecenyl CoA (RECOAH23)
   3 hydroxy 5Z tetradecenyl CoA ⇌ H2O + Trans cis tetradeca 2 5 dienoyl CoA  (cytosol)
   Genes: k141_336_68

29. R hydroxy acyl CoA thioesterase  C141 (RHACOAE141d5)
   3 hydroxy 5Z tetradecenyl CoA + H2O → 3 hydroxy 5Z tetradecenic acid + CoA + H+  (cytosol)

30. R 3 Hydroxyacid Acyl CoA Synthetase  C141 (ACSPHAC141d5)
   3 hydroxy 5Z tetradecenic acid + ATP + CoA → 3 hydroxy 5Z tetradecenyl CoA + AMP + Diphosphate  (cytosol)
   Genes: k141_390_104

31. R  Hydroxyacyl CoANADP oxidoreductase (RHACOAR141d7)
   3 oxo 7Z tetradecenyl CoA + H+ + NADPH ⇌ (R)-3-hydroxy-cis-myristol-7-eoyl-CoA + NADP+  (cytosol)
   Genes: k141_23_125

32. 3 hydroxyacyl Coa dehydratase   3R  3 hydroxy  7Z  tetradecenyl CoA (RECOAH21)
   (R)-3-hydroxy-cis-myristol-7-eoyl-CoA ⇌ H2O + Trans cis tetradeca 2 7 dienoyl CoA  (cytosol)
   Genes: k141_336_68

33. R hydroxy acyl CoA thioesterase  C141 (RHACOAE141)
   (R)-3-hydroxy-cis-myristol-7-eoyl-CoA + H2O → 3 hydroxy cis myristol 7 en + CoA + H+  (cytosol)

34. R 3 Hydroxyacid Acyl CoA Synthetase  C141 (ACSPHAC141)
   3 hydroxy cis myristol 7 en + ATP + CoA → (R)-3-hydroxy-cis-myristol-7-eoyl-CoA + AMP + Diphosphate  (cytosol)
   Genes: k141_390_104

35. R  Hydroxyacyl CoANADP oxidoreductase (RHACOAR142)
   3 oxo 5Z 8Z tetradec dienyl CoA + H+ + NADPH ⇌ 3 hydroxy 5Z 8Z tetradecedienyl CoA + NADP+  (cytosol)
   Genes: k141_23_125

36. 3 hydroxyacyl Coa dehydratase   3R  3 hydroxy 5Z 8Z  tetradecedienyl CoA (RECOAH24)
   3 hydroxy 5Z 8Z tetradecedienyl CoA ⇌ H2O + Trans cis cis tetradec 2 5 8 trienoyl CoA  (cytosol)
   Genes: k141_336_68

37. R hydroxy acyl CoA thioesterase  C142 (RHACOAE142)
   3 hydroxy 5Z 8Z tetradecedienyl CoA + H2O → 3 hydroxy 5Z 8Z tetradecedienic acid + CoA + H+  (cytosol)

38. R 3 Hydroxyacid Acyl CoA Synthetase  C142 (ACSPHAC142)
   3 hydroxy 5Z 8Z tetradecedienic acid + ATP + CoA → 3 hydroxy 5Z 8Z tetradecedienyl CoA + AMP + Diphosphate  (cytosol)
   Genes: k141_390_104

39. 3R  3 Hydroxyacyl CoANADP oxidoreductase (RHACOAR60), EC 1.1.1.36
   3-Oxohexanoyl-CoA + H+ + NADPH ⇌ (R)-Hydroxyhexanoyl-CoA + NADP+  (cytosol)
   Genes: k141_23_125
   MetaNetX MNXR104023

40. 3 hydroxyacyl Coa dehydratase   3R  3 hydroxyhexanoyl CoA (RECOAH2)
   (R)-Hydroxyhexanoyl-CoA ⇌ H2O + Trans-Hex-2-enoyl-CoA  (cytosol)
   Genes: k141_336_68

41. R hydroxy acyl CoA thioesterase  C60 (RHACOAE60)
   (R)-Hydroxyhexanoyl-CoA + H2O → 3 hydroxyhexanoic acid + CoA + H+  (cytosol)

42. R 3 Hydroxyacid Acyl CoA Synthetase  C60 (ACSPHAC60)
   3 hydroxyhexanoic acid + ATP + CoA → (R)-Hydroxyhexanoyl-CoA + AMP + Diphosphate  (cytosol)
   Genes: k141_390_104

43. 3R  3 Hydroxyacyl CoANADP oxidoreductase (RHACOAR70)
   3 oxoheptanoyl CoA + H+ + NADPH ⇌ 3 Hydroxyheptanoyl CoA + NADP+  (cytosol)
   Genes: k141_23_125

44. 3 hydroxyacyl Coa dehydratase   3R  3 hydroxyheptanoyl CoA (RECOAH9)
   3 Hydroxyheptanoyl CoA ⇌ H2O + Hep 2 enoyl CoA  (cytosol)
   Genes: k141_336_68

45. R hydroxy acyl CoA thioesterase  C70 (RHACOAE70)
   3 Hydroxyheptanoyl CoA + H2O → 3 hydroxyheptanoic acid + CoA + H+  (cytosol)

46. R 3 Hydroxyacid Acyl CoA Synthetase  C70 (ACSPHAC70)
   3 hydroxyheptanoic acid + ATP + CoA → 3 Hydroxyheptanoyl CoA + AMP + Diphosphate  (cytosol)
   Genes: k141_390_104

47. 3R  3 Hydroxyacyl CoANADP oxidoreductase (RHACOAR90)
   3 Oxononanoyl CoA + H+ + NADPH ⇌ 3 Hydroxynonanoyl CoA + NADP+  (cytosol)
   Genes: k141_23_125

48. 3 hydroxyacyl Coa dehydratase   3R  3 hydroxynonanoyl CoA (RECOAH10)
   3 Hydroxynonanoyl CoA ⇌ H2O + Nona 2 enoyl CoA  (cytosol)
   Genes: k141_336_68

49. R hydroxy acyl CoA thioesterase  C90 (RHACOAE90)
   3 Hydroxynonanoyl CoA + H2O → 3 hydroxynonanoic acid + CoA + H+  (cytosol)

50. R 3 Hydroxyacid Acyl CoA Synthetase  C90 (ACSPHAC90)
   3 hydroxynonanoic acid + ATP + CoA → 3 Hydroxynonanoyl CoA + AMP + Diphosphate  (cytosol)
   Genes: k141_390_104

51. R  Hydroxyacyl CoANADP oxidoreductase (RHACOARP100)
   3 Oxophenyldecanoyl CoA + H+ + NADPH ⇌ 3 Hydroxyphenyldecanoyl CoA + NADP+  (cytosol)
   Genes: k141_23_125

52. 3 hydroxyacyl Coa dehydratase   3R  3 hydroxyphenyldecanoyl CoA (RECOAH11)
   3 Hydroxyphenyldecanoyl CoA ⇌ H2O + Phenyl deca 2 enoyl CoA  (cytosol)
   Genes: k141_336_68

53. R hydroxy phenyl acyl CoA thioesterase  Phenyl C100 (RHACOAEP100)
   3 Hydroxyphenyldecanoyl CoA + H2O → 3 Hydroxy 10 phenyldecanoic acid + CoA + H+  (cytosol)

54. R 3 Hydroxyacid Acyl CoA Synthetase  Phenyl C100 (ACSPHACP100)
   3 Hydroxy 10 phenyldecanoic acid + ATP + CoA → 3 Hydroxyphenyldecanoyl CoA + AMP + Diphosphate  (cytosol)
   Genes: k141_390_104

55. R  Hydroxyacyl CoANADP oxidoreductase (RHACOARP40)
   3 Oxophenylbutanoyl CoA + H+ + NADPH ⇌ 3 Hydroxyphenylbutanoyl CoA + NADP+  (cytosol)
   Genes: k141_23_125

56. 3 hydroxyacyl Coa dehydratase   3R  3 hydroxyphenylbutanoyl CoA (RECOAH17)
   3 Hydroxyphenylbutanoyl CoA ⇌ H2O + 4 Phenyl but 2 enoyl CoA  (cytosol)
   Genes: k141_336_68

57. R hydroxy phenyl acyl CoA thioesterase  Phenyl C40 (RHACOAEP40)
   3 Hydroxyphenylbutanoyl CoA + H2O → 3 Hydroxyphenylbutanoic acid + CoA + H+  (cytosol)

58. R 3 Hydroxyacid Acyl CoA Synthetase  Phenyl C40 (ACSPHACP40)
   3 Hydroxyphenylbutanoic acid + ATP + CoA → 3 Hydroxyphenylbutanoyl CoA + AMP + Diphosphate  (cytosol)
   Genes: k141_390_104

59. R  Hydroxyacyl CoANADP oxidoreductase (RHACOARP50)
   3 Oxophenylpentanoyl CoA + H+ + NADPH ⇌ 3 Hydroxyphenylpentanoyl CoA + NADP+  (cytosol)
   Genes: k141_23_125

60. 3 hydroxyacyl Coa dehydratase   3R  3 hydroxyphenylpentanoyl CoA (RECOAH16)
   3 Hydroxyphenylpentanoyl CoA ⇌ H2O + Phenyl pent 2 enoyl CoA  (cytosol)
   Genes: k141_336_68

61. R hydroxy phenyl acyl CoA thioesterase  Phenyl C50 (RHACOAEP50)
   3 Hydroxyphenylpentanoyl CoA + H2O → 3 Hydroxy 5 phenylpentanoic acic + CoA + H+  (cytosol)

62. R 3 Hydroxyacid Acyl CoA Synthetase  Phenyl C50 (ACSPHACP50)
   3 Hydroxy 5 phenylpentanoic acic + ATP + CoA → 3 Hydroxyphenylpentanoyl CoA + AMP + Diphosphate  (cytosol)
   Genes: k141_390_104

63. R  Hydroxyacyl CoANADP oxidoreductase (RHACOARP60)
   3 Oxophenylhexanoyl CoA + H+ + NADPH ⇌ 3 Hydroxyphenylhexanoyl CoA + NADP+  (cytosol)
   Genes: k141_23_125

64. 3 hydroxyacyl Coa dehydratase   3R  3 hydroxyphenylhexanoyl CoA (RECOAH15)
   3 Hydroxyphenylhexanoyl CoA ⇌ H2O + Phenyl hexa 2 enoyl CoA  (cytosol)
   Genes: k141_336_68

65. R hydroxy phenyl acyl CoA thioesterase  Phenyl C60 (RHACOAEP60)
   3 Hydroxyphenylhexanoyl CoA + H2O → 3 Hydroxy 6 phenylhexanoic acid + CoA + H+  (cytosol)

66. R 3 Hydroxyacid Acyl CoA Synthetase  Phenyl C60 (ACSPHACP60)
   3 Hydroxy 6 phenylhexanoic acid + ATP + CoA → 3 Hydroxyphenylhexanoyl CoA + AMP + Diphosphate  (cytosol)
   Genes: k141_390_104

67. R  Hydroxyacyl CoANADP oxidoreductase (RHACOARP70)
   3 Oxophenylheptanoyl CoA + H+ + NADPH ⇌ 3 Hydroxyphenylheptanoyl CoA + NADP+  (cytosol)
   Genes: k141_23_125

68. 3 hydroxyacyl Coa dehydratase   3R  3 hydroxyphenylheptanoyl CoA (RECOAH14)
   3 Hydroxyphenylheptanoyl CoA ⇌ H2O + Phenyl hepta 2 enoyl CoA  (cytosol)
   Genes: k141_336_68

69. R hydroxy phenyl acyl CoA thioesterase  Phenyl C70 (RHACOAEP70)
   3 Hydroxyphenylheptanoyl CoA + H2O → 3 Hydroxy 7 phenylheptanoic acid + CoA + H+  (cytosol)

70. R 3 Hydroxyacid Acyl CoA Synthetase  Phenyl C70 (ACSPHACP70)
   3 Hydroxy 7 phenylheptanoic acid + ATP + CoA → 3 Hydroxyphenylheptanoyl CoA + AMP + Diphosphate  (cytosol)
   Genes: k141_390_104

71. R  Hydroxyacyl CoANADP oxidoreductase (RHACOARP80)
   3 Oxophenyloctanoyl CoA + H+ + NADPH ⇌ 3 Hydroxyphenyloctanoyl CoA + NADP+  (cytosol)
   Genes: k141_23_125

72. 3 hydroxyacyl Coa dehydratase   3R  3 hydroxyphenyloctanoyl CoA (RECOAH13)
   3 Hydroxyphenyloctanoyl CoA ⇌ H2O + Phenyl octa 2 enoyl CoA  (cytosol)
   Genes: k141_336_68

73. R hydroxy phenyl acyl CoA thioesterase  Phenyl C80 (RHACOAEP80)
   3 Hydroxyphenyloctanoyl CoA + H2O → 3 Hydroxy 8 phenyloctanoic acid + CoA + H+  (cytosol)

74. R 3 Hydroxyacid Acyl CoA Synthetase  Phenyl C80 (ACSPHACP80)
   3 Hydroxy 8 phenyloctanoic acid + ATP + CoA → 3 Hydroxyphenyloctanoyl CoA + AMP + Diphosphate  (cytosol)
   Genes: k141_390_104

75. R  Hydroxyacyl CoANADP oxidoreductase (RHACOARP90)
   3 Oxophenylnonanoyl CoA + H+ + NADPH ⇌ 3 Hydroxyphenylnonanoyl CoA + NADP+  (cytosol)
   Genes: k141_23_125

76. 3 hydroxyacyl Coa dehydratase   3R  3 hydroxyphenylnonanoyl CoA (RECOAH12)
   3 Hydroxyphenylnonanoyl CoA ⇌ H2O + Phenyl nona 2 enoyl CoA  (cytosol)
   Genes: k141_336_68

77. R hydroxy phenyl acyl CoA thioesterase  Phenyl C90 (RHACOAEP90)
   3 Hydroxyphenylnonanoyl CoA + H2O → 3 Hydroxy 9 phenylnonanoic acid + CoA + H+  (cytosol)

78. R 3 Hydroxyacid Acyl CoA Synthetase  Phenyl C90 (ACSPHACP90)
   3 Hydroxy 9 phenylnonanoic acid + ATP + CoA → 3 Hydroxyphenylnonanoyl CoA + AMP + Diphosphate  (cytosol)
   Genes: k141_390_104

79. R  Hydroxyacyl CoANADP oxidoreductase (RHACOART60)
   3 Oxo 6 acetylthiohexanoyl CoA + H+ + NADPH ⇌ 3 Hydroxy 6 acetylthiohexanoyl CoA + NADP+  (cytosol)
   Genes: k141_23_125

80. 3 hydroxyacyl Coa dehydratase   3R  3 hydroxy 6 acetylthiohexanoyl CoA (RECOAH19)
   3 Hydroxy 6 acetylthiohexanoyl CoA ⇌ 6 acetylthiohex 2 enoyl CoA + H2O  (cytosol)
   Genes: k141_336_68

81. R hydroxy acetylthio acyl CoA thioesterase  Acetylthio C60 (RHACOAET60)
   3 Hydroxy 6 acetylthiohexanoyl CoA + H2O → 3 Hydroxy 6acetylthiohexanoic acid + CoA + H+  (cytosol)

82. R 3 Hydroxyacid Acyl CoA Synthetase  Acetylthio C60 (ACSPHACT60)
   3 Hydroxy 6acetylthiohexanoic acid + ATP + CoA → 3 Hydroxy 6 acetylthiohexanoyl CoA + AMP + Diphosphate  (cytosol)
   Genes: k141_390_104

83. R 3 Hydroxyacid Acyl CoA Synthetase  C101 (ACSPHAC101)
   3 Hydroxy 4Z decenic acid + ATP + CoA → 3 Hydroxy 4Z decenoyl CoA + AMP + Diphosphate  (cytosol)
   Genes: k141_390_104

84. 3 hydroxyacyl Coa dehydratase   R  3 hydroxy  4Z  decenyl CoA (RECOAH26)
   3 Hydroxy 4Z decenoyl CoA ⇌ 2 trans 4 cis decadienoyl CoA + H2O  (cytosol)
   Genes: k141_336_68

85. R hydroxy phenyl acyl CoA thioesterase  C101 (RHACOAEP101)
   3 Hydroxy 4Z decenoyl CoA + H2O → 3 Hydroxy 4Z decenic acid + CoA + H+  (cytosol)

86. R 3 Hydroxyacid Acyl CoA Synthetase  C160 (ACSPHAC160)
   3 Hydroxyhexadecanoic acid + ATP + CoA → 3 Hydroxyhexadecanoyl CoA + AMP + Diphosphate  (cytosol)
   Genes: k141_390_104

87. 3 hydroxyacyl Coa dehydratase   3R  3 hydroxyhexadecanoyl CoA (RECOAH7)
   3 Hydroxyhexadecanoyl CoA ⇌ H2O + Trans-Hexadec-2-enoyl-CoA  (cytosol)
   Genes: k141_336_68

88. R hydroxy acyl CoA thioesterase  C160 (RHACOAE160)
   3 Hydroxyhexadecanoyl CoA + H2O → 3 Hydroxyhexadecanoic acid + CoA + H+  (cytosol)

89. R 3 Hydroxyacid Acyl CoA Synthetase  C50 (ACSPHAC50)
   3 Hydroxypentanoic acid + ATP + CoA → 3 Hydroxpypentoyl CoA + AMP + Diphosphate  (cytosol)
   Genes: k141_390_104

90. 3 hydroxyacyl Coa dehydratase   3R  3 hydroxypentanoyl CoA (RECOAH8)
   3 Hydroxpypentoyl CoA ⇌ H2O + Pent-2-enoyl-CoA  (cytosol)
   Genes: k141_336_68

91. R hydroxy acyl CoA thioesterase  C50 (RHACOAE50)
   3 Hydroxpypentoyl CoA + H2O → 3 Hydroxypentanoic acid + CoA + H+  (cytosol)

92. R 3 Hydroxyacid Acyl CoA Synthetase  Acetylthio C40 (ACSPHACT40)
   3 Hydroxy 4 acetylthiobutanoic acid + ATP + CoA → 3 Hydroxy 4 acetylthiobutanyl CoA + AMP + Diphosphate  (cytosol)
   Genes: k141_390_104

93. 3 hydroxyacyl Coa dehydratase   3R  3 hydroxy 4 acetylthiobutanoyl CoA (RECOAH20)
   3 Hydroxy 4 acetylthiobutanyl CoA ⇌ 4 acetylthiobut 2 enoyl CoA + H2O  (cytosol)
   Genes: k141_336_68

94. R hydroxy acetylthio acyl CoA thioesterase  Acetylthio C40 (RHACOAET40)
   3 Hydroxy 4 acetylthiobutanyl CoA + H2O → 3 Hydroxy 4 acetylthiobutanoic acid + CoA + H+  (cytosol)

Genes: k141_390_104, k141_336_68, k141_23_125